Path2Models BMID000000140909: Citrate cycle (TCA cycle)
Organism: Pseudomonas aeruginosa (strain ATCC 15692 / PAO1 / 1C / PRS 101 / LMG 12228)
26 reactions and 50 genes.
The model assigns no subsystems; reactions are grouped by the KEGG pathway of their KEGG reaction, so a group may be only a fragment of its pathway. Arrows are two-way because the pipeline did not curate directions.

reaction | equation | compartment | EC | gene rule | PMID
MNXR5404_i: oxalosuccinate carboxy-lyase (2-oxoglutarate-forming) | H(+) + oxalatosuccinate(3-) ⇌ CO(2) + 2-oxoglutarate | intracellular | 1.1.1.41, 1.1.1.42, 4.1.1.- | icd or idh | -
MNXR59171_i: R00621 | 2 H(+) + 2-oxoglutarate + Thiamine diphosphate ⇌ CO(2) + 3-Carboxy-1-hydroxypropyl-ThPP | intracellular | 1.2.4.2 | sucA or sucB or lpdG or lpdV or lpd3 | -
MNXR59473_i: R03316 | [Dihydrolipoyllysine-residue succinyltransferase] S-succinyldihydrolipoyllysine + Thiamine diphosphate ⇌ 3-Carboxy-1-hydroxypropyl-ThPP + Enzyme N6-(lipoyl)lysine | intracellular | 1.2.4.2 | sucA or sucB or lpdG or lpdV or lpd3 | -
MNXR59470_i: R03270 | H(+) + [Dihydrolipoyllysine-residue acetyltransferase] S-acetyldihydrolipoyllysine + Thiamine diphosphate ⇌ 2-Hydroxyethyl-ThPP + Enzyme N6-(lipoyl)lysine | intracellular | 1.2.4.1 | PA3416 or PA3417 or PA4150 or acoB or aceE or lpdG or lpdV or PA3415 or PA4152 or lpd3 or aceF | -
MNXR59103_i: pyruvate:thiamin diphosphate acetaldehydetransferase (decarboxylating) | H(+) + H(+) + pyruvate + Thiamine diphosphate ⇌ CO(2) + 2-Hydroxyethyl-ThPP | intracellular | 1.2.4.1, 2.2.1.6, 4.1.1.1 | PA3416 or PA3417 or PA4150 or acoB or aceE or PA1417 or PA2035 or PA4180 or ilvH or ilvI or lpdG or lpdV or PA3415 or PA4152 or lpd3 or aceF | -
MNXR4383_i: ATP:oxaloacetate carboxy-lyase (transphosphorylating;phosphoenolpyruvate-forming) | CO(2) + ADP + phosphoenolpyruvate ⇌ ATP + oxaloacetate | intracellular | 4.1.1.49 | pckA or ppc | -
MNXR1298_i: acetyl-CoA:oxaloacetate C-acetyltransferase (thioester-hydrolysing) | H2O + acetyl-CoA(4-) + oxaloacetate ⇌ H(+) + CoA + citrate | intracellular | 2.3.3.1, 2.3.3.3, 4.1.3.7 | gltA or PA0883 or MetaCyc_GCXG_986_MONOMER | -
MNXR443_i: citrate hydro-lyase (cis-aconitate-forming) | H2O + cis-aconitate(3-) ⇌ citrate | intracellular | 4.2.1.3, 4.2.1.4 | PA0794 or acnA or acnB or MetaCyc_GCXG_985_MONOMER or MetaCyc_GCXG_1769_MONOMER | -
MNXR389_i: acetyl-CoA:oxaloacetate C-acetyltransferase [(pro-S)-carboxymethyl-forming, ADP-phosphorylating] | CoA + citrate + ATP ⇌ acetyl-CoA(4-) + oxaloacetate + ADP + phosphate | intracellular | 2.3.3.8, 4.1.3.6 | gltA or PA0883 | -
MNXR15075_i: acetyl-CoA:enzyme N6-(dihydrolipoyl)lysine S-acetyltransferase | dihydrolipoylprotein + acetyl-CoA(4-) ⇌ CoA + [Dihydrolipoyllysine-residue acetyltransferase] S-acetyldihydrolipoyllysine | intracellular | 2.3.1.12 | PA3415 or PA4152 or aceF or lpdG or lpdV or PA3416 or PA3417 or PA4150 or acoB or lpd3 or aceE | -
MNXR56605_i: pyruvate:ferredoxin 2-oxidoreductase (CoA-acetylating) | H(+) + CO(2) + reduced ferredoxin + acetyl-CoA(4-) ⇌ CoA + oxidized ferredoxin + pyruvate | intracellular | 1.2.7.-, 1.2.7.1 | lpdG or lpdV or PA3415 or PA3416 or PA3417 or PA4150 or acoB or PA4152 or lpd3 or aceE or aceF | -
MNXR3972_i: 2-oxoglutarate:ferredoxin oxidoreductase (decarboxylating) | 2 H(+) + CO(2) + 2 reduced ferredoxin + succinyl-CoA(5-) ⇌ CoA + 2 oxidized ferredoxin + 2-oxoglutarate | intracellular | 1.2.7.3 | sucA or sucB or lpdG or lpdV or lpd3 | -
MNXR31728_i: Isocitrate:NAD+ oxidoreductase (decarboxylating) | NAD(+) + isocitrate(3-) ⇌ NADH(2-) + CO(2) + 2-oxoglutarate | intracellular | 1.1.1.286, 1.1.1.41 | icd or idh | -
MNXR55831_i: GTP:oxaloacetate carboxy-lyase (adding GTP;phosphoenolpyruvate-forming) | H(+) + oxaloacetate + GTP ⇌ CO(2) + GDP(2-) + phosphoenolpyruvate | intracellular | 4.1.1.32 | ppc or pckA | -
MNXR57656_i: ITP:oxaloacetate carboxy-lyase (adding ITP; phosphoenolpyruvate-forming) | H(+) + CO(2) + phosphoenolpyruvate + IDP ⇌ ITP(3-) + oxaloacetate | intracellular | 4.1.1.32, 4.1.1.49 | ppc or pckA | -
MNXR59181_i: Succinate:CoA ligase (IDP-forming) | H(+) + phosphate + IDP + succinyl-CoA(5-) ⇌ CoA + succinate(2-) + ITP(3-) | intracellular | 6.2.1.4 | sucC or sucD | -
MNXR4958_i: Succinate:CoA ligase (ADP-forming) | ADP + phosphate + succinyl-CoA(5-) ⇌ CoA + succinate(2-) + ATP | intracellular | 6.2.1.4, 6.2.1.5 | sucC or sucD | -
MNXR55927_i: Succinate:CoA ligase (GDP-forming) | H(+) + CoA + succinate(2-) + GTP ⇌ GDP(2-) + phosphate + succinyl-CoA(5-) | intracellular | 6.2.1.4 | sucC or sucD | -
MNXR15076_i: succinyl-CoA:enzyme N6-(dihydrolipoyl)lysine S-succinyltransferase | dihydrolipoylprotein + succinyl-CoA(5-) ⇌ CoA + [Dihydrolipoyllysine-residue succinyltransferase] S-succinyldihydrolipoyllysine | intracellular | 2.3.1.61 | sucB or sucA or lpdG or lpdV or lpd3 | -
MNXR35686_i: Succinate:ubiquinone oxidoreductase | succinate(2-) + Ubiquinone ⇌ Ubiquinol + fumarate(2-) | intracellular | 1.3.5.1 | sdhC or sdhD or sdhA or sdhB | -
MNXR2338_i: (S)-malate hydro-lyase (fumarate-forming) | H2O + fumarate(2-) ⇌ (S)-malate | intracellular | 4.2.1.2 | fumC2 or PA4333 or fumC1 or MetaCyc_GCXG_1048_MONOMER or MetaCyc_GCXG_4586_MONOMER or MetaCyc_GCXG_4726_MONOMER | -
MNXR3464_i: (S)-malate:NAD+ oxidoreductase | H(+) + NADH(2-) + oxaloacetate ⇌ NAD(+) + (S)-malate | intracellular | 1.1.1.299, 1.1.1.37, 1.1.1.38 | MetaCyc_GCXG_1455_MONOMER | -
MNXR60456_i: enzyme N6-(dihydrolipoyl)lysine:NAD+ oxidoreductase | H(+) + NADH(2-) + Enzyme N6-(lipoyl)lysine ⇌ dihydrolipoylprotein + NAD(+) | intracellular | 1.8.1.4 | lpdG or lpdV or lpd3 or sucA or sucB or bkdA1 or bkdA2 or bkdB or PA3415 or PA3416 or PA3417 or PA4150 or acoB or PA4152 or aceE or aceF | -
MNXR4112_i: Pyruvate:carbon-dioxide ligase (ADP-forming) | pyruvate + ATP + bicarbonate ⇌ H(+) + oxaloacetate + ADP + phosphate | intracellular | 6.4.1.1 | PA5435 or PA5436 or MetaCyc_GCXG_1604_MONOMER or MetaCyc_GCXG_5725_MONOMER | -
MNXR35657_i: Isocitrate:NADP+ oxidoreductase | H(+) + oxalatosuccinate(3-) + NADPH ⇌ NADP(+) + isocitrate(3-) | intracellular | 1.1.1.42 | icd or idh | -
MNXR30609_i: isocitrate hydro-lyase (cis-aconitate-forming) | H2O + cis-aconitate(3-) ⇌ isocitrate(3-) | intracellular | 4.2.1.3 | PA0794 or acnA or acnB | -

Genes: PA3416, PA3417, PA4150, acoB, aceE, PA1417, PA2035, PA4180, ilvH, ilvI, lpdG, lpdV, PA3415, PA4152, lpd3, aceF, sucA, sucB, bkdA1, bkdA2, bkdB, pckA, ppc, sucC, sucD, icd, idh, fumC2, PA4333, fumC1, MetaCyc_GCXG_1048_MONOMER, MetaCyc_GCXG_4586_MONOMER, MetaCyc_GCXG_4726_MONOMER, PA0794, acnA, acnB, MetaCyc_GCXG_985_MONOMER, MetaCyc_GCXG_1769_MONOMER, gltA, PA0883, MetaCyc_GCXG_986_MONOMER, PA5435, PA5436, MetaCyc_GCXG_1604_MONOMER, MetaCyc_GCXG_5725_MONOMER, sdhC, sdhD, sdhA, sdhB, MetaCyc_GCXG_1455_MONOMER